Tyrosine, Tryptophan, and Phenylalanine Metabolism in Bacillus atrophaeus SRCM101359
Subsystem of EMBL GEMs Bacillus atrophaeus SRCM101359, a genome-scale metabolic model of Bacillus atrophaeus SRCM101359. It holds 17 reactions and 24 genes.
The model file names no subsystems; reactions are grouped by the subsystem or pathway that their identifiers have in BiGG, VMH, KEGG or MetaCyc, so a group may be only a fragment of its pathway.

1. 3-deoxy-D-arabino-heptulosonate 7-phosphate synthetase (DDPA), EC 2.5.1.54
   D-Erythrose 4-phosphate + H2O + Phosphoenolpyruvate -> 2-Dehydro-3-deoxy-D-arabino-heptonate 7-phosphate + Phosphate  (cytosol)
   Genes: AAHT65_RS00530 [WP_010789523_1]

2. 3-dehydroquinate synthase (DHQS), EC 4.2.3.4
   2-Dehydro-3-deoxy-D-arabino-heptonate 7-phosphate -> 3-Dehydroquinate + Phosphate  (cytosol)
   Genes: WP_088117476.1

3. 3-dehydroquinate dehydratase, irreversible (DHQTi), EC 4.2.1.10
   3-Dehydroquinate -> 3-Dehydroshikimate + H2O  (cytosol)
   Genes: aroQ [WP_003325456_1] or WP_088117488.1

4. Shikimate dehydrogenase (SHK3Dr), EC 1.1.1.282
   3-Dehydroshikimate + H+ + NADPH <-> NADP+ + Shikimate  (cytosol)
   Genes: aroE [WP_061572764_1] or AAHT65_RS11125 [WP_061669787_1]

5. Shikimate kinase (SHKK), EC 2.7.1.71
   ATP + Shikimate -> ADP + H+ + Shikimate 5-phosphate  (cytosol)
   Genes: AAHT65_RS08695 [WP_003328039_1]

6. 3-phosphoshikimate 1-carboxyvinyltransferase (PSCVT), EC 2.5.1.19
   Phosphoenolpyruvate + Shikimate 5-phosphate <-> 5-O-(1-Carboxyvinyl)-3-phosphoshikimate + Phosphate  (cytosol)
   Genes: WP_088117468.1

7. Chorismate synthase (CHORS), EC 4.2.3.5
   5-O-(1-Carboxyvinyl)-3-phosphoshikimate -> Chorismate + Phosphate  (cytosol)
   Genes: WP_004429762.1

8. Anthranilate synthase (ANS), EC 4.1.3.27
   Chorismate + L-Glutamine -> Anthranilate + L-Glutamate + H+ + Pyruvate  (cytosol)
   Genes: WP_088116356.1 and WP_088117475.1

9. Anthranilate phosphoribosyltransferase (ANPRT), EC 2.4.2.18
   Anthranilate + 5-Phospho-alpha-D-ribose 1-diphosphate -> Diphosphate + N-(5-Phospho-D-ribosyl)anthranilate  (cytosol)
   Genes: WP_088117474.1 or WP_088117920.1

10. Phosphoribosylanthranilate isomerase (irreversible) (PRAIi), EC 5.3.1.24
   N-(5-Phospho-D-ribosyl)anthranilate -> 1-(2-Carboxyphenylamino)-1-deoxy-D-ribulose 5-phosphate  (cytosol)
   Genes: WP_088117472.1

11. Indole-3-glycerol-phosphate synthase (IGPS), EC 4.1.1.48
   1-(2-Carboxyphenylamino)-1-deoxy-D-ribulose 5-phosphate + H+ -> C'-(3-Indolyl)-glycerol 3-phosphate + CO2 + H2O  (cytosol)
   Genes: WP_088117473.1

12. Tryptophan synthase (indoleglycerol phosphate) (TRPS1), EC 4.2.1.20
   C'-(3-Indolyl)-glycerol 3-phosphate + L-Serine -> Glyceraldehyde 3-phosphate + H2O + L-Tryptophan  (cytosol)
   Genes: WP_088117470.1 and WP_088117471.1

13. Phenylalanine transaminase (PHETA1), EC 2.6.1.9
   2-Oxoglutarate + L-Phenylalanine <-> L-Glutamate + Phenylpyruvate  (cytosol)
   Genes: hisC [WP_013390581_1] or WP_088116591.1 or hisH [WP_088118040_1]

14. Tyrosine transaminase (TYRTA), EC 2.6.1.1, 2.6.1.5, 2.6.1.57
   2-Oxoglutarate + L-Tyrosine <-> 3-(4-Hydroxyphenyl)pyruvate + L-Glutamate  (cytosol)
   Genes: hisC [WP_013390581_1] or hisH [WP_088118040_1]

15. Chorismate mutase (CHORM), EC 5.4.99.5
   Chorismate -> Prephenate  (cytosol)
   Genes: thrR [WP_003325254_1] or aroH [WP_010789062_1] or AAHT65_RS00530 [WP_010789523_1]

16. Prephenate dehydrogenase (PPND), EC 1.3.1.12
   NAD+ + Prephenate -> 3-(4-Hydroxyphenyl)pyruvate + CO2 + NADH  (cytosol)
   Genes: AAHT65_RS18620 [WP_088117469_1]

17. Prephenate dehydratase (PPNDH), EC 4.2.1.91
   H+ + Prephenate -> CO2 + H2O + Phenylpyruvate  (cytosol)
   Genes: pheA [WP_088117675_1]